Butanoate metabolism in Yarrowia lipolytica
Subsystem of iYali_411 (rhto-GEM), a genome-scale metabolic model of Yarrowia lipolytica. It holds 9 reactions and 8 genes.

1. 2-aceto-2-hydroxybutanoate synthase, EC 2.2.1.6
   2-oxobutanoate + H+ + pyruvate => (S)-2-acetyl-2-hydroxybutanoate + carbon dioxide  (mitochondrion)
   Genes: YALI0C00253g or (YALI0C09636g and YALI0C00253g)
   Evidence: PMID 8972574
   Note: Reaction included due to orthology and bidirectional BLAST with S. cerevisiae gene, added by getModelFromHomology, manual curated grRules

2. acetolactate synthase, EC 2.2.1.6
   H+ + 2 pyruvate => 2-acetyllactic acid + carbon dioxide  (mitochondrion)
   Genes: YALI0C00253g or (YALI0C09636g and YALI0C00253g)
   Evidence: PMID 8972574
   Note: Reaction included due to orthology and bidirectional BLAST with S. cerevisiae gene, added by getModelFromHomology, manual curated grRules

3. acetyl-CoA C-acetyltransferase, EC 2.3.1.9
   2 acetyl-CoA => acetoacetyl-CoA + coenzyme A  (cytoplasm)
   Genes: YALI0B08536g or YALI0E11099g

4. hydroxymethylglutaryl CoA synthase, EC 2.3.3.10
   acetoacetyl-CoA + acetyl-CoA + H2O => 3-hydroxy-3-methylglutaryl-CoA + coenzyme A + H+  (cytoplasm)
   Genes: YALI0F30481g
   Note: Reaction included due to orthology and bidirectional BLAST with S. cerevisiae gene, added by getModelFromHomology

5. acetyl-CoA C-acetyltransferase, EC 2.3.1.9
   2 acetyl-CoA => acetoacetyl-CoA + coenzyme A  (mitochondrion)
   Genes: YALI0B08536g or YALI0E11099g

6. hydroxymethylglutaryl CoA synthase, EC 2.3.3.10
   acetoacetyl-CoA + acetyl-CoA + H2O => 3-hydroxy-3-methylglutaryl-CoA + coenzyme A + H+  (mitochondrion)
   Genes: YALI0F30481g
   Note: Reaction included due to orthology and bidirectional BLAST with S. cerevisiae gene, added by getModelFromHomology

7. 4-aminobutyrate transaminase, EC 2.6.1.19
   2-oxoglutarate + gamma-aminobutyrate => L-glutamate + succinic semialdehyde  (cytoplasm)
   Genes: YALI0E18238g
   Evidence: PMID 10590462
   Note: Reaction included due to bidirectional BLAST with S. cerevisiae gene, added by getModelFromHomology

8. glutamate decarboxylase, EC 4.1.1.15
   H+ + L-glutamate => carbon dioxide + gamma-aminobutyrate  (cytoplasm)
   Genes: YALI0F08415g
   Evidence: PMID 11031268
   Note: Reaction included due to orthology and bidirectional BLAST with S. cerevisiae gene, added by getModelFromHomology

9. succinate-semialdehyde dehydrogenase (NADP), EC 1.2.1.16
   H2O + NADP(+) + succinic semialdehyde => 2 H+ + NADPH + succinate  (cytoplasm)
   Genes: YALI0F26191g
   Evidence: PMID 11031268
   Note: Reaction included due to bidirectional BLAST with S. cerevisiae gene, added by getModelFromHomology

Genes: YALI0C00253g, YALI0C09636g, YALI0E18238g, YALI0B08536g, YALI0E11099g, YALI0F08415g, YALI0F30481g, YALI0F26191g